Pathway: Biosynthesis of secondary metabolites - Volvox carteri f. nagariensis (part 1 of 3)
KEGG pathway vcn01110
Organism: Volvox carteri f. nagariensis (Eukaryotes > Plants > Green algae > Chlorophyceae)
Projected from a reference pathway through KEGG orthologs, so not all of it need apply to this organism.
Class: Pathway map

Tocopherol/tocotorienol biosynthesis, homogentisate + phytyl/geranylgeranyl-PP => tocopherol/tocotorienol (module M00112, complete in this genome)
Step 1: Phytyl diphosphate + Homogentisate <=> 2-Methyl-6-phytylquinol. Phytyl diphosphate + Homogentisate <=> 2-Methyl-6-phytylquinol + Diphosphate + CO2 (R07500, EC 2.5.1.115). Catalysed by homogentisate phytyltransferase / homogentisate geranylgeranyltransferase: VOLCADRAFT_45120.
Step 2: 2-Methyl-6-phytylquinol <=> 2,3-Dimethyl-5-phytylquinol. 2-Methyl-6-phytylquinol + S-Adenosyl-L-methionine <=> 2,3-Dimethyl-5-phytylquinol + S-Adenosyl-L-homocysteine (R07501, EC 2.1.1.295). Catalysed by MPBQ/MSBQ methyltransferase: VOLCADRAFT_81811; MPBQ/MSBQ methyltransferase: VOLCADRAFT_105494.
Step 3: 2,3-Dimethyl-5-phytylquinol <=> gamma-Tocopherol (R07502, EC 5.5.1.24). Catalysed by tocopherol cyclase: VOLCADRAFT_42287.
Step 4: gamma-Tocopherol <=> alpha-Tocopherol. S-Adenosyl-L-methionine + gamma-Tocopherol <=> S-Adenosyl-L-homocysteine + alpha-Tocopherol (R07236, EC 2.1.1.95). Catalysed by tocopherol O-methyltransferase: VOLCADRAFT_105162.
Step 5: From the product of step 1: 2-Methyl-6-phytylquinol <=> delta-Tocopherol (R07503, EC 5.5.1.24). Catalysed by tocopherol cyclase: VOLCADRAFT_42287.
Step 6: delta-Tocopherol <=> beta-Tocopherol. delta-Tocopherol + S-Adenosyl-L-methionine <=> beta-Tocopherol + S-Adenosyl-L-homocysteine (R07504, EC 2.1.1.95). Catalysed by tocopherol O-methyltransferase: VOLCADRAFT_105162.
Step 7: From the substrate of step 1: Geranylgeranyl diphosphate + Homogentisate <=> 6-Geranylgeranyl-2-methylbenzene-1,4-diol. Geranylgeranyl diphosphate + Homogentisate <=> Diphosphate + 6-Geranylgeranyl-2-methylbenzene-1,4-diol + CO2 (R10708, EC 2.5.1.116). Catalysed by homogentisate phytyltransferase / homogentisate geranylgeranyltransferase: VOLCADRAFT_45120.
Step 8: 6-Geranylgeranyl-2-methylbenzene-1,4-diol <=> 6-Geranylgeranyl-2,3-dimethylbenzene-1,4-diol. S-Adenosyl-L-methionine + 6-Geranylgeranyl-2-methylbenzene-1,4-diol <=> S-Adenosyl-L-homocysteine + 6-Geranylgeranyl-2,3-dimethylbenzene-1,4-diol (R10710, EC 2.1.1.295). Catalysed by MPBQ/MSBQ methyltransferase: VOLCADRAFT_81811; MPBQ/MSBQ methyltransferase: VOLCADRAFT_105494.
Step 9: 6-Geranylgeranyl-2,3-dimethylbenzene-1,4-diol <=> gamma-Tocotrienol. gamma-Tocotrienol <=> 6-Geranylgeranyl-2,3-dimethylbenzene-1,4-diol (R10624, EC 5.5.1.24). Catalysed by tocopherol cyclase: VOLCADRAFT_42287.
Step 10: gamma-Tocotrienol <=> alpha-Tocotrienol. S-Adenosyl-L-methionine + gamma-Tocotrienol <=> S-Adenosyl-L-homocysteine + alpha-Tocotrienol (R10491, EC 2.1.1.95). Catalysed by tocopherol O-methyltransferase: VOLCADRAFT_105162.
Step 11: From the product of step 7: 6-Geranylgeranyl-2-methylbenzene-1,4-diol <=> delta-Tocotrienol. delta-Tocotrienol <=> 6-Geranylgeranyl-2-methylbenzene-1,4-diol (R10623, EC 5.5.1.24). Catalysed by tocopherol cyclase: VOLCADRAFT_42287.
Step 12: delta-Tocotrienol <=> beta-Tocotrienol. S-Adenosyl-L-methionine + delta-Tocotrienol <=> S-Adenosyl-L-homocysteine + beta-Tocotrienol (R10492, EC 2.1.1.95). Catalysed by tocopherol O-methyltransferase: VOLCADRAFT_105162.

Lycopene biosynthesis, geranylgeranyl-PP => lycopene (module M00097, complete in this genome)
Step 1: Geranylgeranyl diphosphate <=> Prephytoene diphosphate. 2 Geranylgeranyl diphosphate <=> Diphosphate + Prephytoene diphosphate (R02065, EC 2.5.1.32). Catalysed by 15-cis-phytoene synthase: VOLCADRAFT_97827.
Step 2: Prephytoene diphosphate <=> 15-cis-Phytoene. Prephytoene diphosphate <=> Diphosphate + 15-cis-Phytoene (R04218, EC 2.5.1.32). Catalysed by 15-cis-phytoene synthase: VOLCADRAFT_97827.
Step 3: 15-cis-Phytoene <=> 15,9'-dicis-Phytofluene. 15-cis-Phytoene + Plastoquinone <=> 15,9'-dicis-Phytofluene + Plastoquinol (R09653, EC 1.3.5.5). Catalysed by 15-cis-phytoene desaturase: VOLCADRAFT_88495.
Step 4: 15,9'-dicis-Phytofluene <=> 9,15,9'-tricis-zeta-Carotene. 15,9'-dicis-Phytofluene + Plastoquinone <=> 9,15,9'-tricis-zeta-Carotene + Plastoquinol (R09654, EC 1.3.5.5). Catalysed by 15-cis-phytoene desaturase: VOLCADRAFT_88495.
Step 5: 9,15,9'-tricis-zeta-Carotene <=> 9,9'-dicis-zeta-Carotene. Reaction R09655. No gene is listed for this step.
Step 6: 9,9'-dicis-zeta-Carotene <=> 7,9,9'-tricis-Neurosporene. 9,9'-dicis-zeta-Carotene + Quinone <=> 7,9,9'-tricis-Neurosporene + Hydroquinone (R09656, EC 1.3.5.6). Catalysed by zeta-carotene desaturase: VOLCADRAFT_95071.
Step 7: 7,9,9'-tricis-Neurosporene <=> 7,9,7',9'-tetracis-Lycopene. 7,9,9'-tricis-Neurosporene + Quinone <=> 7,9,7',9'-tetracis-Lycopene + Hydroquinone (R09658, EC 1.3.5.6). Catalysed by zeta-carotene desaturase: VOLCADRAFT_95071.
Step 8: 7,9,7',9'-tetracis-Lycopene <=> Lycopene (R07512, EC 5.2.1.13). Catalysed by prolycopene isomerase: VOLCADRAFT_81764.
Step 9: From the product of step 2: 15-cis-Phytoene <=> all-trans-Phytofluene. 15-cis-Phytoene + Acceptor <=> all-trans-Phytofluene + Reduced acceptor (R09692, EC 1.3.99.30). Catalysed by phytoene desaturase (3,4-didehydrolycopene-forming): VOLCADRAFT_96696.
Step 10: all-trans-Phytofluene <=> all-trans-zeta-Carotene. all-trans-Phytofluene + Acceptor <=> all-trans-zeta-Carotene + Reduced acceptor (R04787, EC 1.3.5.5, 1.3.99.30). Catalysed by 15-cis-phytoene desaturase: VOLCADRAFT_88495; phytoene desaturase (3,4-didehydrolycopene-forming): VOLCADRAFT_96696.
Step 11: all-trans-zeta-Carotene <=> all-trans-Neurosporene. all-trans-zeta-Carotene + Reduced acceptor + Oxygen <=> all-trans-Neurosporene + 2 H2O + Acceptor (R04798, EC 1.3.5.6, 1.3.99.30). Catalysed by zeta-carotene desaturase: VOLCADRAFT_95071; phytoene desaturase (3,4-didehydrolycopene-forming): VOLCADRAFT_96696.
Step 12: all-trans-Neurosporene <=> Lycopene. all-trans-Neurosporene + Reduced acceptor + Oxygen <=> Lycopene + Acceptor + 2 H2O (R04800, EC 1.3.5.6, 1.3.99.30). Catalysed by zeta-carotene desaturase: VOLCADRAFT_95071; phytoene desaturase (3,4-didehydrolycopene-forming): VOLCADRAFT_96696.

Valine/isoleucine biosynthesis, pyruvate => valine / 2-oxobutanoate => isoleucine (module M00019, complete in this genome)
Step 1: Pyruvate <=> (S)-2-Acetolactate. (S)-2-Acetolactate + CO2 <=> 2 Pyruvate (R00226, EC 2.2.1.6). Catalysed by acetolactate synthase I/II/III large subunit: VOLCADRAFT_73117; acetolactate synthase I/III small subunit: VOLCADRAFT_73781.
Step 2: (S)-2-Acetolactate <=> 3-Hydroxy-3-methyl-2-oxobutanoic acid (R05071, EC 1.1.1.86). Catalysed by ketol-acid reductoisomerase: VOLCADRAFT_74529.
Step 3: 3-Hydroxy-3-methyl-2-oxobutanoic acid <=> (R)-2,3-Dihydroxy-3-methylbutanoate. (R)-2,3-Dihydroxy-3-methylbutanoate + NADP+ <=> 3-Hydroxy-3-methyl-2-oxobutanoic acid + NADPH + H+ (R04440, EC 1.1.1.86). Catalysed by ketol-acid reductoisomerase: VOLCADRAFT_74529.
- Alternative to steps 2-3: (S)-2-Acetolactate => (R)-2,3-Dihydroxy-3-methylbutanoate. (R)-2,3-Dihydroxy-3-methylbutanoate + NADP+ <=> (S)-2-Acetolactate + NADPH + H+ (R04439, EC 1.1.1.86). Catalysed by ketol-acid reductoisomerase: VOLCADRAFT_74529.
Step 4: (R)-2,3-Dihydroxy-3-methylbutanoate <=> 3-Methyl-2-oxobutanoic acid. (R)-2,3-Dihydroxy-3-methylbutanoate <=> 3-Methyl-2-oxobutanoic acid + H2O (R04441, EC 4.2.1.9). Catalysed by dihydroxy-acid dehydratase: VOLCADRAFT_77661.
Step 5: 3-Methyl-2-oxobutanoic acid <=> L-Valine. L-Valine + 2-Oxoglutarate <=> 3-Methyl-2-oxobutanoic acid + L-Glutamate (R01214, EC 2.6.1.42). Catalysed by branched-chain amino acid aminotransferase: bca3 (VOLCADRAFT_102054), bca1 (VOLCADRAFT_43047), bca2 (VOLCADRAFT_81943).
Step 6: New starting compound: 2-Oxobutanoate <=> (S)-2-Aceto-2-hydroxybutanoate. Pyruvate + 2-Oxobutanoate <=> (S)-2-Aceto-2-hydroxybutanoate + CO2 (R08648, EC 2.2.1.6). Catalysed by acetolactate synthase I/II/III large subunit: VOLCADRAFT_73117; acetolactate synthase I/III small subunit: VOLCADRAFT_73781.
Step 7: (S)-2-Aceto-2-hydroxybutanoate <=> (R)-3-Hydroxy-3-methyl-2-oxopentanoate (R05069, EC 1.1.1.86). Catalysed by ketol-acid reductoisomerase: VOLCADRAFT_74529.
Step 8: (R)-3-Hydroxy-3-methyl-2-oxopentanoate <=> (R)-2,3-Dihydroxy-3-methylpentanoate. (R)-2,3-Dihydroxy-3-methylpentanoate + NADP+ <=> (R)-3-Hydroxy-3-methyl-2-oxopentanoate + NADPH + H+ (R05068, EC 1.1.1.86). Catalysed by ketol-acid reductoisomerase: VOLCADRAFT_74529.
Step 9: (R)-2,3-Dihydroxy-3-methylpentanoate <=> (S)-3-Methyl-2-oxopentanoic acid. (R)-2,3-Dihydroxy-3-methylpentanoate <=> (S)-3-Methyl-2-oxopentanoic acid + H2O (R05070, EC 4.2.1.9). Catalysed by dihydroxy-acid dehydratase: VOLCADRAFT_77661.
Step 10: (S)-3-Methyl-2-oxopentanoic acid <=> L-Isoleucine. L-Isoleucine + 2-Oxoglutarate <=> (S)-3-Methyl-2-oxopentanoic acid + L-Glutamate (R02199, EC 2.6.1.42). Catalysed by branched-chain amino acid aminotransferase: bca3, bca1, bca2.

Heme biosynthesis, plants and bacteria, glutamate => heme (module M00121, complete in this genome)
Step 1: L-Glutamate <=> L-Glutamyl-tRNA(Glu). tRNA(Glu) + L-Glutamate + ATP <=> L-Glutamyl-tRNA(Glu) + Diphosphate + AMP (R05578, EC 6.1.1.17). Catalysed by glutamyl-tRNA synthetase: VOLCADRAFT_106276, VOLCADRAFT_77768.
Step 2: L-Glutamyl-tRNA(Glu) <=> (S)-4-Amino-5-oxopentanoate. L-Glutamyl-tRNA(Glu) + NADPH + H+ <=> (S)-4-Amino-5-oxopentanoate + tRNA(Glu) + NADP+ (R04109, EC 1.2.1.70). Catalysed by glutamyl-tRNA reductase: VOLCADRAFT_81610.
Step 3: (S)-4-Amino-5-oxopentanoate <=> 5-Aminolevulinate. 5-Aminolevulinate <=> (S)-4-Amino-5-oxopentanoate (R02272, EC 5.4.3.8). Catalysed by glutamate-1-semialdehyde 2,1-aminomutase: VOLCADRAFT_74470.
Step 4: 5-Aminolevulinate <=> Porphobilinogen. 2 5-Aminolevulinate <=> Porphobilinogen + 2 H2O (R00036, EC 4.2.1.24). Catalysed by porphobilinogen synthase: VOLCADRAFT_72683.
Step 5: Porphobilinogen <=> Hydroxymethylbilane. 4 Porphobilinogen + H2O <=> Hydroxymethylbilane + 4 Ammonia (R00084, EC 2.5.1.61). Catalysed by hydroxymethylbilane synthase: VOLCADRAFT_119454, VOLCADRAFT_85406.
Step 6: Hydroxymethylbilane <=> Uroporphyrinogen III. Hydroxymethylbilane <=> Uroporphyrinogen III + H2O (R03165, EC 4.2.1.75). Catalysed by uroporphyrinogen-III synthase: VOLCADRAFT_69473.
Step 7: Uroporphyrinogen III <=> Coproporphyrinogen III. Uroporphyrinogen III <=> Coproporphyrinogen III + 4 CO2 (R03197, EC 4.1.1.37). Catalysed by uroporphyrinogen decarboxylase: urod1 (VOLCADRAFT_74033), urod2 (VOLCADRAFT_83541).
Step 8: Coproporphyrinogen III <=> Protoporphyrinogen IX. Coproporphyrinogen III + Oxygen <=> Protoporphyrinogen IX + 2 CO2 + 2 H2O (R03220, EC 1.3.3.3). Catalysed by coproporphyrinogen III oxidase: cpx1 (VOLCADRAFT_103455), VOLCADRAFT_55865.
Step 9: Protoporphyrinogen IX <=> Protoporphyrin. Protoporphyrinogen IX + 3 Oxygen <=> Protoporphyrin + 3 Hydrogen peroxide (R03222, EC 1.3.3.4). Catalysed by protoporphyrinogen/coproporphyrinogen III oxidase: VOLCADRAFT_83109.
Step 10: Protoporphyrin <=> Heme. Protoporphyrin + Fe2+ <=> Heme + 2 H+ (R00310, EC 4.98.1.1). Catalysed by protoporphyrin/coproporphyrin ferrochelatase: VOLCADRAFT_109142.

Lysine biosynthesis, DAP aminotransferase pathway, aspartate => lysine (module M00527, complete in this genome)
Step 1: L-Aspartate <=> 4-Phospho-L-aspartate. ATP + L-Aspartate <=> ADP + 4-Phospho-L-aspartate (R00480, EC 2.7.2.4). Catalysed by aspartate kinase: VOLCADRAFT_87637; bifunctional aspartokinase / homoserine dehydrogenase 1: ahd1 (VOLCADRAFT_73076).
Step 2: 4-Phospho-L-aspartate <=> L-Aspartate 4-semialdehyde. L-Aspartate 4-semialdehyde + Orthophosphate + NADP+ <=> 4-Phospho-L-aspartate + NADPH + H+ (R02291, EC 1.2.1.11). Catalysed by aspartate-semialdehyde dehydrogenase: VOLCADRAFT_121504.
Step 3: L-Aspartate 4-semialdehyde <=> (2S,4S)-4-Hydroxy-2,3,4,5-tetrahydrodipicolinate. L-Aspartate 4-semialdehyde + Pyruvate <=> (2S,4S)-4-Hydroxy-2,3,4,5-tetrahydrodipicolinate + H2O (R10147, EC 4.3.3.7). Catalysed by 4-hydroxy-tetrahydrodipicolinate synthase: VOLCADRAFT_56764.
Step 4: (2S,4S)-4-Hydroxy-2,3,4,5-tetrahydrodipicolinate <=> 2,3,4,5-Tetrahydrodipicolinate. 2,3,4,5-Tetrahydrodipicolinate + NAD+ + H2O <=> (2S,4S)-4-Hydroxy-2,3,4,5-tetrahydrodipicolinate + NADH + H+ (R04198, EC 1.17.1.8). Catalysed by 4-hydroxy-tetrahydrodipicolinate reductase: VOLCADRAFT_106419, VOLCADRAFT_109527. Alternatively: 2,3,4,5-Tetrahydrodipicolinate + NADP+ + H2O <=> (2S,4S)-4-Hydroxy-2,3,4,5-tetrahydrodipicolinate + NADPH + H+ (R04199, EC 1.17.1.8). Catalysed by 4-hydroxy-tetrahydrodipicolinate reductase: VOLCADRAFT_106419, VOLCADRAFT_109527.
Step 5: 2,3,4,5-Tetrahydrodipicolinate <=> LL-2,6-Diaminoheptanedioate. LL-2,6-Diaminoheptanedioate + 2-Oxoglutarate <=> 2,3,4,5-Tetrahydrodipicolinate + L-Glutamate + H2O (R07613, EC 2.6.1.83). Catalysed by LL-diaminopimelate aminotransferase: VOLCADRAFT_81843.
Step 6: LL-2,6-Diaminoheptanedioate <=> meso-2,6-Diaminoheptanedioate (R02735, EC 5.1.1.7). Catalysed by diaminopimelate epimerase: VOLCADRAFT_108222.
Step 7: meso-2,6-Diaminoheptanedioate <=> L-Lysine. meso-2,6-Diaminoheptanedioate <=> L-Lysine + CO2 (R00451, EC 4.1.1.20). Catalysed by diaminopimelate decarboxylase: dpd1 (VOLCADRAFT_84373).

Ascorbate biosynthesis, plants, fructose-6P => ascorbate (module M00114, complete in this genome)
Step 1: D-Fructose 6-phosphate <=> D-Mannose 6-phosphate. D-Mannose 6-phosphate <=> D-Fructose 6-phosphate (R00772, EC 5.3.1.8). Catalysed by mannose-6-phosphate isomerase: VOLCADRAFT_65163.
Step 2: D-Mannose 6-phosphate <=> D-Mannose 1-phosphate (R01818, EC 5.4.2.8). Catalysed by phosphomannomutase: VOLCADRAFT_109528.
Step 3: D-Mannose 1-phosphate <=> GDP-mannose. GTP + D-Mannose 1-phosphate <=> Diphosphate + GDP-mannose (R00885, EC 2.7.7.13). Catalysed by mannose-1-phosphate guanylyltransferase: VOLCADRAFT_81984.
Step 4: GDP-mannose <=> GDP-L-galactose (R00889, EC 5.1.3.18). Catalysed by GDP-D-mannose 3', 5'-epimerase: VOLCADRAFT_77112.
Step 5: GDP-L-galactose <=> beta-L-Galactose 1-phosphate. GDP-L-galactose + D-Mannose 1-phosphate <=> beta-L-Galactose 1-phosphate + GDP-mannose (R07678, EC 2.7.7.69). Catalysed by GDP-L-galactose phosphorylase: VOLCADRAFT_58668.
Step 6: beta-L-Galactose 1-phosphate <=> L-Galactose. beta-L-Galactose 1-phosphate + H2O <=> L-Galactose + Orthophosphate (R07674, EC 3.1.3.93). Catalysed by inositol-phosphate phosphatase / L-galactose 1-phosphate phosphatase: VOLCADRAFT_78931.
Step 7: L-Galactose <=> L-Galactono-1,4-lactone. L-Galactose + NAD+ <=> L-Galactono-1,4-lactone + NADH + H+ (R07675, EC 1.1.1.316). Catalysed by L-galactose dehydrogenase: VOLCADRAFT_93987.
Step 8: L-Galactono-1,4-lactone <=> Ascorbate. L-Galactono-1,4-lactone + 2 Ferricytochrome c <=> Ascorbate + 2 Ferrocytochrome c + 2 H+ (R00640, EC 1.3.2.3). Catalysed by L-galactono-1,4-lactone dehydrogenase: VOLCADRAFT_88191.

Shikimate pathway, phosphoenolpyruvate + erythrose-4P => chorismate (module M00022, complete in this genome)
Step 1: Phosphoenolpyruvate + D-Erythrose 4-phosphate <=> 2-Dehydro-3-deoxy-D-arabino-heptonate 7-phosphate. Phosphoenolpyruvate + D-Erythrose 4-phosphate + H2O <=> 2-Dehydro-3-deoxy-D-arabino-heptonate 7-phosphate + Orthophosphate (R01826, EC 2.5.1.54). Catalysed by 3-deoxy-7-phosphoheptulonate synthase: VOLCADRAFT_109577.
Step 2: 2-Dehydro-3-deoxy-D-arabino-heptonate 7-phosphate <=> 3-Dehydroquinate. 2-Dehydro-3-deoxy-D-arabino-heptonate 7-phosphate <=> 3-Dehydroquinate + Orthophosphate (R03083, EC 4.2.3.4). Catalysed by 3-dehydroquinate synthase: VOLCADRAFT_58704.
Step 3: 3-Dehydroquinate <=> 3-Dehydroshikimate. 3-Dehydroquinate <=> 3-Dehydroshikimate + H2O (R03084, EC 4.2.1.10). Catalysed by 3-dehydroquinate dehydratase / shikimate dehydrogenase: VOLCADRAFT_82062.
Step 4: 3-Dehydroshikimate <=> Shikimate. Shikimate + NADP+ <=> 3-Dehydroshikimate + NADPH + H+ (R02413, EC 1.1.1.25). Catalysed by 3-dehydroquinate dehydratase / shikimate dehydrogenase: VOLCADRAFT_82062.
Step 5: Shikimate <=> Shikimate 3-phosphate. ATP + Shikimate <=> ADP + Shikimate 3-phosphate (R02412, EC 2.7.1.71). Catalysed by shikimate kinase: VOLCADRAFT_86714.
Step 6: Shikimate 3-phosphate <=> 5-O-(1-Carboxyvinyl)-3-phosphoshikimate. Phosphoenolpyruvate + Shikimate 3-phosphate <=> Orthophosphate + 5-O-(1-Carboxyvinyl)-3-phosphoshikimate (R03460, EC 2.5.1.19). Catalysed by 3-phosphoshikimate 1-carboxyvinyltransferase: VOLCADRAFT_79287.
Step 7: 5-O-(1-Carboxyvinyl)-3-phosphoshikimate <=> Chorismate. 5-O-(1-Carboxyvinyl)-3-phosphoshikimate <=> Chorismate + Orthophosphate (R01714, EC 4.2.3.5). Catalysed by chorismate synthase: VOLCADRAFT_82892, VOLCADRAFT_82898.

Threonine biosynthesis, aspartate => homoserine => threonine (module M00018, complete in this genome)
Step 1: L-Aspartate <=> 4-Phospho-L-aspartate. Reaction R00480 (VOLCADRAFT_87637, ahd1), as in step 1 of module M00527.
Step 2: 4-Phospho-L-aspartate <=> L-Aspartate 4-semialdehyde. Reaction R02291 (VOLCADRAFT_121504), as in step 2 of module M00527.
Step 3: L-Aspartate 4-semialdehyde <=> L-Homoserine. L-Homoserine + NAD+ <=> L-Aspartate 4-semialdehyde + NADH + H+ (R01773, EC 1.1.1.3). Catalysed by homoserine dehydrogenase: VOLCADRAFT_31472; bifunctional aspartokinase / homoserine dehydrogenase 1: ahd1. Alternatively: L-Homoserine + NADP+ <=> L-Aspartate 4-semialdehyde + NADPH + H+ (R01775, EC 1.1.1.3). Catalysed by homoserine dehydrogenase: VOLCADRAFT_31472; bifunctional aspartokinase / homoserine dehydrogenase 1: ahd1.
Step 4: L-Homoserine <=> O-Phospho-L-homoserine. ATP + L-Homoserine <=> ADP + O-Phospho-L-homoserine (R01771, EC 2.7.1.39). Catalysed by homoserine kinase: VOLCADRAFT_94379.
Step 5: O-Phospho-L-homoserine <=> L-Threonine. O-Phospho-L-homoserine + H2O <=> L-Threonine + Orthophosphate (R01466, EC 4.2.3.1). Catalysed by threonine synthase: VOLCADRAFT_103465.

Lutein biosynthesis, plants, lycopene => lutein (module M01040, complete in this genome)
Step 1: Lycopene <=> delta-Carotene (R06963, EC 5.5.1.18). Catalysed by lycopene epsilon-cyclase: VOLCADRAFT_54924.
Step 2: delta-Carotene <=> alpha-Carotene (R06962, EC 5.5.1.19). Catalysed by lycopene beta-cyclase: VOLCADRAFT_107605.
Step 3: alpha-Carotene <=> Zeinoxanthin. alpha-Carotene + 2 Reduced ferredoxin + H+ + Oxygen <=> Zeinoxanthin + 2 Oxidized ferredoxin + H2O (R07530, EC 1.14.15.24, 1.14.-.-). Catalysed by beta-carotene 3-hydroxylase: chyB (VOLCADRAFT_68369); beta-ring hydroxylase: VOLCADRAFT_100143.
Step 4: Zeinoxanthin <=> Lutein. Zeinoxanthin + [Reduced NADPH---hemoprotein reductase] + Oxygen <=> Lutein + [Oxidized NADPH---hemoprotein reductase] + H2O (R07531, EC 1.14.14.158). Catalysed by carotenoid epsilon hydroxylase: VOLCADRAFT_83281.

Astaxanthin biosynthesis, beta-carotene => astaxanthin (module M01044, complete in this genome)
Step 1: beta-Carotene <=> Echinenone. beta-Carotene + 2 Reduced acceptor + 2 Oxygen <=> Echinenone + 2 Acceptor + 3 H2O (R05345, EC 1.14.99.63). Catalysed by beta-carotene/zeaxanthin 4-ketolase: cbk1 (VOLCADRAFT_127303).
Step 2: Echinenone <=> Canthaxanthin. Echinenone + 2 Reduced acceptor + 2 Oxygen <=> Canthaxanthin + 2 Acceptor + 3 H2O (R07563, EC 1.14.99.63). Catalysed by beta-carotene/zeaxanthin 4-ketolase: cbk1.
Step 3: Canthaxanthin <=> Phoenicoxanthin. Canthaxanthin + 2 Reduced ferredoxin + H+ + Oxygen <=> Phoenicoxanthin + 2 Oxidized ferredoxin + H2O (R07568, EC 1.14.15.24). Catalysed by beta-carotene 3-hydroxylase: chyB.
Step 4: Phoenicoxanthin <=> Astaxanthin. Phoenicoxanthin + 2 Reduced ferredoxin + H+ + Oxygen <=> Astaxanthin + 2 Oxidized ferredoxin + H2O (R07572, EC 1.14.15.24). Catalysed by beta-carotene 3-hydroxylase: chyB.

Zeaxanthin biosynthesis, lycopene => beta-carotene => zeaxanthin (module M01045, complete in this genome)
Step 1: Lycopene <=> gamma-Carotene (R05341, EC 5.5.1.19). Catalysed by lycopene beta-cyclase: VOLCADRAFT_107605.
Step 2: gamma-Carotene <=> beta-Carotene (R03824, EC 5.5.1.19). Catalysed by lycopene beta-cyclase: VOLCADRAFT_107605.
Step 3: beta-Carotene <=> beta-Cryptoxanthin. beta-Carotene + 2 Reduced ferredoxin + H+ + Oxygen <=> beta-Cryptoxanthin + 2 Oxidized ferredoxin + H2O (R07558, EC 1.14.15.24, 1.14.-.-). Catalysed by beta-carotene 3-hydroxylase: chyB; beta-ring hydroxylase: VOLCADRAFT_100143.
Step 4: beta-Cryptoxanthin <=> Zeaxanthin. beta-Cryptoxanthin + 2 Reduced ferredoxin + H+ + Oxygen <=> Zeaxanthin + 2 Oxidized ferredoxin + H2O (R07559, EC 1.14.15.24, 1.14.-.-). Catalysed by beta-carotene 3-hydroxylase: chyB; beta-ring hydroxylase: VOLCADRAFT_100143.

C10-C20 isoprenoid biosynthesis, bacteria (module M00364, complete in this genome)
Step 1: Dimethylallyl diphosphate + Isopentenyl diphosphate <=> Geranyl diphosphate. Dimethylallyl diphosphate + Isopentenyl diphosphate <=> Diphosphate + Geranyl diphosphate (R01658, EC 2.5.1.1). Catalysed by farnesyl diphosphate synthase: VOLCADRAFT_98778; geranylgeranyl diphosphate synthase, type II: VOLCADRAFT_109214; geranyl diphosphate synthase: VOLCADRAFT_88541.
Step 2: Geranyl diphosphate + Isopentenyl diphosphate <=> trans,trans-Farnesyl diphosphate. Geranyl diphosphate + Isopentenyl diphosphate <=> Diphosphate + trans,trans-Farnesyl diphosphate (R02003, EC 2.5.1.10). Catalysed by farnesyl diphosphate synthase: VOLCADRAFT_98778; geranylgeranyl diphosphate synthase, type II: VOLCADRAFT_109214.
Step 3: trans,trans-Farnesyl diphosphate + Isopentenyl diphosphate <=> Geranylgeranyl diphosphate. trans,trans-Farnesyl diphosphate + Isopentenyl diphosphate <=> Diphosphate + Geranylgeranyl diphosphate (R02061, EC 2.5.1.29). Catalysed by geranylgeranyl diphosphate synthase, type II: VOLCADRAFT_109214.

Tyrosine biosynthesis, chorismate => arogenate => tyrosine (module M00040, complete in this genome)
Step 1: Chorismate <=> Prephenate (R01715, EC 5.4.99.5). Catalysed by chorismate mutase: VOLCADRAFT_43298.
Step 2: Prephenate <=> L-Arogenate. Oxaloacetate + L-Arogenate <=> L-Aspartate + Prephenate (R01731, EC 2.6.1.78). Catalysed by bifunctional aspartate aminotransferase and glutamate/aspartate-prephenate aminotransferase: VOLCADRAFT_103084.
Step 3: L-Arogenate <=> L-Tyrosine. L-Arogenate + NADP+ <=> L-Tyrosine + CO2 + NADPH + H+ (R00733, EC 1.3.1.78). Catalysed by arogenate dehydrogenase (NADP+), plant: agd1 (VOLCADRAFT_78949).

Cysteine biosynthesis, serine => cysteine (module M00021, complete in this genome)
Step 1: L-Serine <=> O-Acetyl-L-serine. L-Serine + Acetyl-CoA <=> O-Acetyl-L-serine + CoA (R00586, EC 2.3.1.30). Catalysed by serine O-acetyltransferase: VOLCADRAFT_105655, VOLCADRAFT_74427, VOLCADRAFT_90349.
Step 2: O-Acetyl-L-serine + Hydrogen sulfide <=> L-Cysteine. O-Acetyl-L-serine + Hydrogen sulfide <=> L-Cysteine + Acetate (R00897, EC 2.5.1.47). Catalysed by cysteine synthase: VOLCADRAFT_108440, VOLCADRAFT_58530, VOLCADRAFT_79370, VOLCADRAFT_89892.

Plastoquinone biosynthesis, homogentisate + solanesyl-PP => plastoquinol (module M00933, complete in this genome)
Step 1: Homogentisate + all-trans-Nonaprenyl diphosphate <=> 2-Methyl-6-solanyl-1,4-benzoquinol. Homogentisate + all-trans-Nonaprenyl diphosphate <=> 2-Methyl-6-solanyl-1,4-benzoquinol + Diphosphate + CO2 (R08782, EC 2.5.1.117). Catalysed by homogentisate solanesyltransferase: VOLCADRAFT_78084.
Step 2: 2-Methyl-6-solanyl-1,4-benzoquinol <=> Plastoquinol-9. S-Adenosyl-L-methionine + 2-Methyl-6-solanyl-1,4-benzoquinol <=> S-Adenosyl-L-homocysteine + Plastoquinol-9 (R10709, EC 2.1.1.295). Catalysed by MPBQ/MSBQ methyltransferase: VOLCADRAFT_81811; MPBQ/MSBQ methyltransferase: VOLCADRAFT_105494.

Jasmonic acid biosynthesis (module M00113, partly present)
Step 1: (9Z,12Z,15Z)-Octadecatrienoic acid <=> 13(S)-HPOT. (9Z,12Z,15Z)-Octadecatrienoic acid + Oxygen <=> 13(S)-HPOT (R07869, EC 1.13.11.12). Catalysed by lipoxygenase: VOLCADRAFT_105417.
Step 2: 13(S)-HPOT <=> (9Z,15Z)-(13S)-12,13-Epoxyoctadeca-9,11,15-trienoic acid. Reaction R07863. No gene is listed for this step.
Step 3: (9Z,15Z)-(13S)-12,13-Epoxyoctadeca-9,11,15-trienoic acid <=> (9S,13S,15Z)-12-Oxophyto-10,15-dienoate. Reaction R03402. No gene is listed for this step.
Step 4: (9S,13S,15Z)-12-Oxophyto-10,15-dienoate <=> (9S,13S,15Z)-12-Oxo-10,11-dihydrophyto-15-enoate. (9S,13S,15Z)-12-Oxo-10,11-dihydrophyto-15-enoate + NADP+ <=> (9S,13S,15Z)-12-Oxophyto-10,15-dienoate + NADPH + H+ (R03401, EC 1.3.1.42). Catalysed by 12-oxophytodienoic acid reductase: VOLCADRAFT_81300.
Step 5: (9S,13S,15Z)-12-Oxo-10,11-dihydrophyto-15-enoate <=> OPC8-CoA. Reaction R07887. No gene is listed for this step.
Step 6: OPC8-CoA <=> trans-2-Enoyl-OPC8-CoA. OPC8-CoA + FAD <=> trans-2-Enoyl-OPC8-CoA + FADH2 (R07888, EC 1.3.3.6). Catalysed by acyl-CoA oxidase: VOLCADRAFT_104659, VOLCADRAFT_58804, VOLCADRAFT_92640, VOLCADRAFT_93927, VOLCADRAFT_93964.
Step 7: trans-2-Enoyl-OPC8-CoA <=> 3-Oxo-OPC8-CoA. 3-Hydroxy-OPC8-CoA <=> trans-2-Enoyl-OPC8-CoA + H2O (R07889, EC 4.2.1.17). Catalysed by enoyl-CoA hydratase/3-hydroxyacyl-CoA dehydrogenase: VOLCADRAFT_74021. Alternatively: 3-Hydroxy-OPC8-CoA + NAD+ <=> 3-Oxo-OPC8-CoA + NADH + H+ (R07890, EC 1.1.1.211, 1.1.1.35). Catalysed by enoyl-CoA hydratase/3-hydroxyacyl-CoA dehydrogenase: VOLCADRAFT_74021.
Step 8: 3-Oxo-OPC8-CoA <=> OPC6-CoA. OPC6-CoA + Acetyl-CoA <=> CoA + 3-Oxo-OPC8-CoA (R07891, EC 2.3.1.16). Catalysed by acetyl-CoA acyltransferase 1: VOLCADRAFT_102696.
Step 9: OPC6-CoA <=> trans-2-Enoyl-OPC6-CoA. OPC6-CoA + FAD <=> trans-2-Enoyl-OPC6-CoA + FADH2 (R07892, EC 1.3.3.6). Catalysed by acyl-CoA oxidase: VOLCADRAFT_104659, VOLCADRAFT_58804, VOLCADRAFT_92640, VOLCADRAFT_93927, VOLCADRAFT_93964.
Step 10: trans-2-Enoyl-OPC6-CoA <=> 3-Oxo-OPC6-CoA. 3-Hydroxy-OPC6-CoA <=> trans-2-Enoyl-OPC6-CoA + H2O (R07893, EC 4.2.1.17). Catalysed by enoyl-CoA hydratase/3-hydroxyacyl-CoA dehydrogenase: VOLCADRAFT_74021. Alternatively: 3-Hydroxy-OPC6-CoA + NAD+ <=> 3-Oxo-OPC6-CoA + NADH + H+ (R07894, EC 1.1.1.211, 1.1.1.35). Catalysed by enoyl-CoA hydratase/3-hydroxyacyl-CoA dehydrogenase: VOLCADRAFT_74021.
Step 11: 3-Oxo-OPC6-CoA <=> OPC4-CoA. OPC4-CoA + Acetyl-CoA <=> CoA + 3-Oxo-OPC6-CoA (R07895, EC 2.3.1.16). Catalysed by acetyl-CoA acyltransferase 1: VOLCADRAFT_102696.
Step 12: OPC4-CoA <=> trans-2-Enoyl-OPC4-CoA. OPC4-CoA + FAD <=> trans-2-Enoyl-OPC4-CoA + FADH2 (R07896, EC 1.3.3.6). Catalysed by acyl-CoA oxidase: VOLCADRAFT_104659, VOLCADRAFT_58804, VOLCADRAFT_92640, VOLCADRAFT_93927, VOLCADRAFT_93964.
Step 13: trans-2-Enoyl-OPC4-CoA <=> 3-Oxo-OPC4-CoA. 3-Hydroxy-OPC4-CoA <=> trans-2-Enoyl-OPC4-CoA + H2O (R07897, EC 4.2.1.17). Catalysed by enoyl-CoA hydratase/3-hydroxyacyl-CoA dehydrogenase: VOLCADRAFT_74021. Alternatively: 3-Hydroxy-OPC4-CoA + NAD+ <=> 3-Oxo-OPC4-CoA + NADH + H+ (R07898, EC 1.1.1.211, 1.1.1.35). Catalysed by enoyl-CoA hydratase/3-hydroxyacyl-CoA dehydrogenase: VOLCADRAFT_74021.
Step 14: 3-Oxo-OPC4-CoA <=> (+)-7-Isojasmonic acid CoA. (+)-7-Isojasmonic acid CoA + Acetyl-CoA <=> CoA + 3-Oxo-OPC4-CoA (R07899, EC 2.3.1.16). Catalysed by acetyl-CoA acyltransferase 1: VOLCADRAFT_102696.
Step 15: (+)-7-Isojasmonic acid CoA => (+)-7-Isojasmonic acid. Reaction R07902. No gene is listed for this step.

Photorespiration (module M00532, partly present)
Step 1: D-Ribulose 1,5-bisphosphate <=> 2-Phosphoglycolate + 3-Phospho-D-glycerate. D-Ribulose 1,5-bisphosphate + Oxygen <=> 3-Phospho-D-glycerate + 2-Phosphoglycolate (R03140, EC 4.1.1.39). Catalysed by ribulose-bisphosphate carboxylase small chain: VOLCADRAFT_106899, VOLCADRAFT_76826, rbcS (VOLCADRAFT_83349), VOLCADRAFT_96572, VOLCADRAFT_96573, VOLCADRAFT_96575, VOLCADRAFT_96577.
Step 2: 2-Phosphoglycolate <=> Glycolate. 2-Phosphoglycolate + H2O <=> Glycolate + Orthophosphate (R01334, EC 3.1.3.18). Catalysed by phosphoglycolate phosphatase: VOLCADRAFT_107008, VOLCADRAFT_115779, VOLCADRAFT_72753.
Step 3: Glycolate + Oxygen <=> Glyoxylate + Hydrogen peroxide (R00475, EC 1.1.3.15). Catalysed by (S)-2-hydroxy-acid oxidase: VOLCADRAFT_56216.
Step 4: Hydrogen peroxide <=> Oxygen. 2 Hydrogen peroxide <=> Oxygen + 2 H2O (R00009, EC 1.11.1.6). Catalysed by catalase: cat1 (VOLCADRAFT_74635).
Step 5: From the product of step 3: Glyoxylate + L-Glutamate <=> 2-Oxoglutarate + Glycine. Glycine + 2-Oxoglutarate <=> Glyoxylate + L-Glutamate (R00372, EC 2.6.1.4, 2.6.1.44). Catalysed by alanine-glyoxylate transaminase / (R)-3-amino-2-methylpropionate-pyruvate transaminase: VOLCADRAFT_79310; alanine-glyoxylate transaminase / serine-glyoxylate transaminase / serine-pyruvate transaminase: VOLCADRAFT_74092, VOLCADRAFT_75980; glutamate--glyoxylate aminotransferase: VOLCADRAFT_73258.
- Alternative to step 5: Glyoxylate => Glycine. L-Alanine + Glyoxylate <=> Pyruvate + Glycine (R00369, EC 2.6.1.44). Catalysed by alanine-glyoxylate transaminase / (R)-3-amino-2-methylpropionate-pyruvate transaminase: VOLCADRAFT_79310; alanine-glyoxylate transaminase / serine-glyoxylate transaminase / serine-pyruvate transaminase: VOLCADRAFT_74092, VOLCADRAFT_75980; glutamate--glyoxylate aminotransferase: VOLCADRAFT_73258.
Step 6: Glycine <=> L-Serine. 5,10-Methylenetetrahydrofolate + Glycine + H2O <=> Tetrahydrofolate + L-Serine (R00945, EC 2.1.2.1). Catalysed by glycine hydroxymethyltransferase: shmt2 (VOLCADRAFT_72779), shmt3 (VOLCADRAFT_81312), shmt1 (VOLCADRAFT_84741).
Step 7: L-Serine + Glyoxylate <=> Hydroxypyruvate + Glycine (R00588, EC 2.6.1.45). Catalysed by alanine-glyoxylate transaminase / serine-glyoxylate transaminase / serine-pyruvate transaminase: VOLCADRAFT_74092, VOLCADRAFT_75980.
Step 8: Hydroxypyruvate <=> D-Glycerate. D-Glycerate + NAD+ <=> Hydroxypyruvate + NADH + H+ (R01388, EC 1.1.1.29). Catalysed by glycerate dehydrogenase: VOLCADRAFT_89593. Alternatively: D-Glycerate + NADP+ <=> Hydroxypyruvate + NADPH + H+ (R01392, EC 1.1.1.79). Catalysed by glyoxylate/succinic semialdehyde reductase: VOLCADRAFT_65267, VOLCADRAFT_86042.
Step 9: D-Glycerate <=> 3-Phospho-D-glycerate. ATP + D-Glycerate <=> ADP + 3-Phospho-D-glycerate (R01514, EC 2.7.1.31). Catalysed by D-glycerate 3-kinase: VOLCADRAFT_94435.
Step 10: From the product of step 7: Glycine <=> Ammonia. Glycine + Tetrahydrofolate + NAD+ <=> 5,10-Methylenetetrahydrofolate + Ammonia + CO2 + NADH + H+ (R01221, EC 1.4.1.27). Catalysed by glycine cleavage system P protein (glycine dehydrogenase): VOLCADRAFT_107448; dihydrolipoyl dehydrogenase: dld2 (VOLCADRAFT_83716), dld1 (VOLCADRAFT_95813); glycine cleavage system T protein (aminomethyltransferase): VOLCADRAFT_107582; glycine cleavage system H protein: VOLCADRAFT_77739.

Histidine biosynthesis, PRPP => histidine (module M00026, partly present)
Step 1: 5-Phospho-alpha-D-ribose 1-diphosphate <=> 1-(5-Phospho-D-ribosyl)-ATP. 1-(5-Phospho-D-ribosyl)-ATP + Diphosphate <=> ATP + 5-Phospho-alpha-D-ribose 1-diphosphate (R01071, EC 2.4.2.17). Catalysed by ATP phosphoribosyltransferase: VOLCADRAFT_106379.
Step 2: 1-(5-Phospho-D-ribosyl)-ATP <=> Phosphoribosyl-AMP. 1-(5-Phospho-D-ribosyl)-ATP + H2O <=> Phosphoribosyl-AMP + Diphosphate (R04035, EC 3.6.1.31). Catalysed by phosphoribosyl-AMP cyclohydrolase / phosphoribosyl-ATP pyrophosphohydrolase: VOLCADRAFT_59102.
Step 3: Phosphoribosyl-AMP <=> 5-(5-Phospho-D-ribosylaminoformimino)-1-(5-phosphoribosyl)-imidazole-4-carboxamide. Phosphoribosyl-AMP + H2O <=> 5-(5-Phospho-D-ribosylaminoformimino)-1-(5-phosphoribosyl)-imidazole-4-carboxamide (R04037, EC 3.5.4.19). Catalysed by phosphoribosyl-AMP cyclohydrolase / phosphoribosyl-ATP pyrophosphohydrolase: VOLCADRAFT_59102.
Step 4: 5-(5-Phospho-D-ribosylaminoformimino)-1-(5-phosphoribosyl)-imidazole-4-carboxamide <=> N-(5'-Phospho-D-1'-ribulosylformimino)-5-amino-1-(5''-phospho-D-ribosyl)-4-imidazolecarboxamide (R04640, EC 5.3.1.16). Catalysed by phosphoribosylformimino-5-aminoimidazole carboxamide ribotide isomerase: VOLCADRAFT_107427.
Step 5: N-(5'-Phospho-D-1'-ribulosylformimino)-5-amino-1-(5''-phospho-D-ribosyl)-4-imidazolecarboxamide <=> D-erythro-1-(Imidazol-4-yl)glycerol 3-phosphate. N-(5'-Phospho-D-1'-ribulosylformimino)-5-amino-1-(5''-phospho-D-ribosyl)-4-imidazolecarboxamide + L-Glutamine <=> D-erythro-1-(Imidazol-4-yl)glycerol 3-phosphate + 1-(5'-Phosphoribosyl)-5-amino-4-imidazolecarboxamide + L-Glutamate (R04558, EC 4.3.2.10). Catalysed by imidazole glycerol-phosphate synthase: VOLCADRAFT_67859.
Step 6: D-erythro-1-(Imidazol-4-yl)glycerol 3-phosphate <=> 3-(Imidazol-4-yl)-2-oxopropyl phosphate. D-erythro-1-(Imidazol-4-yl)glycerol 3-phosphate <=> 3-(Imidazol-4-yl)-2-oxopropyl phosphate + H2O (R03457, EC 4.2.1.19). Catalysed by imidazoleglycerol-phosphate dehydratase: VOLCADRAFT_82091.
Step 7: 3-(Imidazol-4-yl)-2-oxopropyl phosphate <=> L-Histidinol phosphate. L-Histidinol phosphate + 2-Oxoglutarate <=> 3-(Imidazol-4-yl)-2-oxopropyl phosphate + L-Glutamate (R03243, EC 2.6.1.9). Catalysed by histidinol-phosphate aminotransferase: VOLCADRAFT_109854.
Step 8: L-Histidinol phosphate <=> L-Histidinol. Reaction R03013. No gene is listed for this step.
Step 9: L-Histidinol <=> L-Histidinal. L-Histidinol + NAD+ <=> L-Histidinal + NADH + H+ (R03012, EC 1.1.1.23). Catalysed by histidinol dehydrogenase: VOLCADRAFT_81513.
Step 10: L-Histidinal <=> L-Histidine. L-Histidinal + H2O + NAD+ <=> L-Histidine + NADH + H+ (R01163, EC 1.1.1.23). Catalysed by histidinol dehydrogenase: VOLCADRAFT_81513.

C5 isoprenoid biosynthesis, non-mevalonate pathway (module M00096, partly present)
Step 1: D-Glyceraldehyde 3-phosphate + Pyruvate <=> 1-Deoxy-D-xylulose 5-phosphate. Pyruvate + D-Glyceraldehyde 3-phosphate <=> 1-Deoxy-D-xylulose 5-phosphate + CO2 (R05636, EC 2.2.1.7). Catalysed by 1-deoxy-D-xylulose-5-phosphate synthase: VOLCADRAFT_107482.
Step 2: 1-Deoxy-D-xylulose 5-phosphate <=> 2-C-Methyl-D-erythritol 4-phosphate. 2-C-Methyl-D-erythritol 4-phosphate + NADP+ <=> 1-Deoxy-D-xylulose 5-phosphate + NADPH + H+ (R05688, EC 1.1.1.267). Catalysed by 1-deoxy-D-xylulose-5-phosphate reductoisomerase: VOLCADRAFT_82431.
Step 3: 2-C-Methyl-D-erythritol 4-phosphate <=> 4-(Cytidine 5'-diphospho)-2-C-methyl-D-erythritol. 2-C-Methyl-D-erythritol 4-phosphate + CTP <=> 4-(Cytidine 5'-diphospho)-2-C-methyl-D-erythritol + Diphosphate (R05633, EC 2.7.7.60). Catalysed by 2-C-methyl-D-erythritol 4-phosphate cytidylyltransferase: VOLCADRAFT_84386.
Step 4: 4-(Cytidine 5'-diphospho)-2-C-methyl-D-erythritol <=> 2-Phospho-4-(cytidine 5'-diphospho)-2-C-methyl-D-erythritol. Reaction R05634. No gene is listed for this step.
Step 5: 2-Phospho-4-(cytidine 5'-diphospho)-2-C-methyl-D-erythritol <=> 2-C-Methyl-D-erythritol 2,4-cyclodiphosphate. 2-Phospho-4-(cytidine 5'-diphospho)-2-C-methyl-D-erythritol <=> 2-C-Methyl-D-erythritol 2,4-cyclodiphosphate + CMP (R05637, EC 4.6.1.12). Catalysed by 2-C-methyl-D-erythritol 2,4-cyclodiphosphate synthase: VOLCADRAFT_88137.
Step 6: 2-C-Methyl-D-erythritol 2,4-cyclodiphosphate <=> 1-Hydroxy-2-methyl-2-butenyl 4-diphosphate. 2-C-Methyl-D-erythritol 2,4-cyclodiphosphate + 2 Reduced ferredoxin <=> 1-Hydroxy-2-methyl-2-butenyl 4-diphosphate + H2O + 2 Oxidized ferredoxin (R08689, EC 1.17.7.1). Catalysed by (E)-4-hydroxy-3-methylbut-2-enyl-diphosphate synthase: VOLCADRAFT_63610. Alternatively: 1-Hydroxy-2-methyl-2-butenyl 4-diphosphate + H2O + Oxidized flavodoxin <=> 2-C-Methyl-D-erythritol 2,4-cyclodiphosphate + Reduced flavodoxin (R10859, EC 1.17.7.3). Catalysed by (E)-4-hydroxy-3-methylbut-2-enyl-diphosphate synthase: VOLCADRAFT_63610.
Step 7: 1-Hydroxy-2-methyl-2-butenyl 4-diphosphate <=> Isopentenyl diphosphate. 1-Hydroxy-2-methyl-2-butenyl 4-diphosphate + 2 Reduced ferredoxin + 2 H+ <=> Isopentenyl diphosphate + 2 Oxidized ferredoxin + H2O (R05884, EC 1.17.7.4). Catalysed by 4-hydroxy-3-methylbut-2-en-1-yl diphosphate reductase: VOLCADRAFT_79586.
Step 8: Isopentenyl diphosphate <=> Dimethylallyl diphosphate (R01123, EC 5.3.3.2). Catalysed by isopentenyl-diphosphate Delta-isomerase: VOLCADRAFT_84296.

Riboflavin biosynthesis, plants and bacteria, GTP => riboflavin/FMN/FAD (module M00125, partly present)
Step 1: GTP <=> 2,5-Diamino-6-(5-phospho-D-ribosylamino)pyrimidin-4(3H)-one. GTP + 4 H2O <=> Formate + 2,5-Diamino-6-(5-phospho-D-ribosylamino)pyrimidin-4(3H)-one + 2 Orthophosphate (R00425, EC 3.5.4.25). Catalysed by 3,4-dihydroxy 2-butanone 4-phosphate synthase / GTP cyclohydrolase II: VOLCADRAFT_61351.
